Pathway: ABC transporters - Salmonella enterica subsp. enterica serovar Enteritidis EC20090332
KEGG pathway senv02010
Organism: Salmonella enterica subsp. enterica serovar Enteritidis EC20090332 (Prokaryotes > Bacteria > Enterobacteria > Salmonella)
The steps and any description are KEGG's general ones. This genome's genes are matched to them by orthology.
Class: Environmental Information Processing > Membrane transport

Interactions and regulation (reference wiring, genes placed by orthology)
- Sulfate/Thiosulfate is linked to the complex of AU39_12300 [cysA] + cysW + AU39_12310 [cysU] + AU39_12315 [cysP] (relation type not given).
- Orthophosphate is linked to the complex of AU39_18915 [pstB] + pstA + pstC + AU39_18930 [pstS] (relation type not given).
- L-Lysine/L-Arginine/L-Ornithine is linked to the complex of AU39_11830 [argT] + AU39_11820 [hisQ] + AU39_11815 [hisM] + AU39_11810 [hisP] (relation type not given).
- L-Glutamine is linked to the complex of glnQ + glnP + glnH (relation type not given).
- L-Histidine is linked to the complex of AU39_11810 [hisP] + AU39_11820 [hisQ] + AU39_11815 [hisM] + AU39_11825 [hisJ] (relation type not given).
- L-Arginine is linked to the complex of AU39_04330 [artP] + AU39_04320 [artQ] + artM + AU39_04325 [artI] + AU39_04310 [artJ]/AU39_21315 [artJ] (relation type not given).
- L-Glutamate/L-Aspartate is linked to the complex of artP + AU39_03240 [gltJ] + AU39_03235 [gltK] + AU39_03245 [gltI] (relation type not given).
- Spermidine/Putrescine is linked to the complex of potA + potB + potC + potD (relation type not given).
- Thiamine is linked to the complex of thiQ + thiP + tbpA (relation type not given).
- Molybdate is linked to the complex of AU39_03755 [modF] + modC + modB + modA/AU39_15180 [modA] (relation type not given).
- L-Cystine is linked to the complex of AU39_05455 [tcyC] + AU39_05450 [tcyB] + AU39_05440 [tcyA] (relation type not given).
- Lipoprotein is linked to the complex of lolD + AU39_09485 [lolC_E_F]/AU39_09495 [lolC_E_F] (relation type not given).
- Putrescine is linked to the complex of AU39_04280 [potI] + potG + AU39_04265 [potF] + AU39_04275 [potH] (relation type not given).
- 2-Aminoethylphosphonate is linked to the complex of AU39_02080 [phnV] + AU39_02090 [phnT] + AU39_02095 [phnS] + AU39_02085 [phnU] (relation type not given).
- Lipopolysaccharide is linked to the complex of AU39_16255 [lptB] + AU39_21865 [lptG] + AU39_21860 [lptF] (relation type not given).
- Heme is linked to the complex of AU39_11320 [ccmA]/AU39_18760 [ccmA] + AU39_11315 [ccmB]/AU39_18755 [ccmB] + AU39_11310 [ccmC]/AU39_18750 [ccmC] (relation type not given).
- Maltose/Maltodextrin is linked to the complex of AU39_20715 [malK] + malG + malF + malE (relation type not given).
- Betaine/Choline/L-Proline is linked to the complex of AU39_13475 [proV] + AU39_13480 [proW] + proX (relation type not given).
- Betaine/Choline/L-Proline is linked to the complex of AU39_08065 [opuA]/AU39_10910 [opuA] + AU39_08050 [opuBD] group (AU39_08050 [opuBD], AU39_08060 [opuBD], AU39_10905 [opuBD], AU39_10915 [opuBD]) + AU39_08055 [opuC]/AU39_10920 [opuC] (relation type not given).
- Galactose oligosaccharide/Cyclomaltodextrin/Maltodextrin is linked to AU39_20715 [malK] (relation type not given).
- L-Valine/L-Leucine/L-Isoleucine is linked to the complex of livF + livG + livM + AU39_17480 [livH] + AU39_17485 [livK]/AU39_17495 [livK] (relation type not given).
- Mannitol/D-Sorbitol is linked to AU39_20715 [malK] (relation type not given).
- D-Methionine is linked to the complex of metN/AU39_02515 [metN] + AU39_01255 [metI]/AU39_02520 [metI] + metQ/AU39_02510 [metQ] (relation type not given).
- Oligopeptide is linked to the complex of AU39_06655 [oppF] + oppD + AU39_06645 [oppC] + oppB + AU39_06635 [oppA]/AU39_06975 [oppA] (relation type not given).
- Dipeptide/Heme/5-Aminolevulinate is linked to the complex of dppF + dppD + AU39_17810 [dppC] + AU39_17815 [dppB] + AU39_17820 [dppA] (relation type not given).
- alpha,alpha-Trehalose/Maltose is linked to AU39_20715 [malK] (relation type not given).
- Glutathione is linked to the complex of AU39_04110 [gsiA] + AU39_04125 [gsiD] + AU39_04120 [gsiC] + AU39_04115 [gsiB] (relation type not given).
- Phospholipid is linked to the complex of AU39_16225 [mlaF] + AU39_16220 [mlaE] + AU39_16210 [mlaC] + AU39_16215 [mlaD] + AU39_16205 [mlaB] (relation type not given).
- Vitamin B12 is linked to the complex of AU39_08825 [btuD] + AU39_08835 [btuC] + AU39_01050 [btuF] (relation type not given).
- Coelichelin/Fe-enterobactin is linked to the complex of AU39_02880 [fepB] + AU39_02870 [fepD] + AU39_02860 [fepC] + AU39_02865 [fepG] (relation type not given).
- Fe(III)hydroxamate is linked to the complex of AU39_00985 [fhuD] + AU39_00990 [fhuB] + AU39_00980 [fhuC] (relation type not given).
- Zinc cation is linked to the complex of znuC + znuB + znuA (relation type not given).
- Fe2+/Manganese is linked to the complex of AU39_13740 [sitB] + AU39_13750 [sitD] + AU39_13745 [sitC] + AU39_13735 [sitA] (relation type not given).
- Methyl beta-D-galactoside is linked to the complex of AU39_11040 [mglA] + mglC + AU39_11045 [mglB] (relation type not given).
- AI-2/D-Ribose/D-Xylose is linked to the complex of AU39_19065 [rbsA] + rbsC + AU39_19075 [rbsB] (relation type not given).
- Cobalt ion is linked to the complex of AU39_10200 [cbiQ] + AU39_10210 [cbiM] + cbiO + AU39_10205 [cbiN] (relation type not given).
- Nickel is linked to the complex of AU39_10200 [cbiQ] + AU39_10210 [cbiM] + cbiO (relation type not given).
- AI-2 is linked to the complex of AU39_20010 [lsrA] + AU39_20020 [lsrD] + AU39_20015 [lsrC] + AU39_20025 [lsrB] (relation type not given).
- Biotin is linked to the complex of AU39_14825 [ecfT] + AU39_14830 [ecfA1] + AU39_14835 [ecfA2] (relation type not given).
- sn-Glycerol 3-phosphate is linked to the complex of ugpC + AU39_17440 [ugpE] + AU39_17445 [ugpA] + AU39_17450 [ugpB] (relation type not given).

Genes
- livG (AU39_17470): ABC transporter ATP-binding protein [K01995]
- livF (AU39_17465): ABC transporter ATP-binding protein [K01996]
- AU39_17480: branched-chain amino acid transporter permease subunit LivH [K01997]
- livM (AU39_17475): branched-chain amino acid ABC transporter permease [K01998]
- AU39_17485: leucine ABC transporter subunit substrate-binding protein LivK [K01999]
- AU39_17495: leucine ABC transporter subunit substrate-binding protein LivK [K01999]
- AU39_13475: glycine betaine/L-proline ABC transporter ATP-binding protein [K02000; EC 7.6.2.9]
- AU39_13480: glycine/betaine ABC transporter permease [K02001]
- proX (AU39_13485): glycine/betaine ABC transporter substrate-binding protein [K02002]
- cbiO (AU39_10195): cobalt transporter ATP-binding subunit [K02006]
- AU39_10210: cobalamin biosynthesis protein CbiM [K02007]
- AU39_10200: cobalamin biosynthesis protein CbiQ [K02008]
- AU39_10205: cobalamin biosynthesis protein CbiN [K02009]
- modC (AU39_03780): molybdate transporter ATP-binding protein [K02017; EC 7.3.2.5]
- modB (AU39_03775): molybdate ABC transporter permease [K02018]
- modA (AU39_03770): molybdate transporter [K02020]
- AU39_15180: molybdenum ABC transporter substrate-binding protein [K02020]
- AU39_18915: phosphate ABC transporter ATP-binding protein [K02036; EC 7.3.2.1]
- pstC (AU39_18925): phosphate transporter permease subunit PstC [K02037]
- pstA (AU39_18920): phosphate transporter permease subunit PtsA [K02038]
- AU39_18930: phosphate ABC transporter substrate-binding protein [K02040]
- AU39_12300: sulfate/thiosulfate transporter subunit [K02045; EC 7.3.2.3]
- AU39_12310: sulfate/thiosulfate transporter subunit [K02046]
- cysW (AU39_12305): sulfate/thiosulfate transporter permease subunit [K02047]
- AU39_12315: thiosulfate transporter subunit [K02048]
- thiQ (AU39_00525): thiamine ABC transporter ATP-binding protein [K02062; EC 7.6.2.15]
- thiP (AU39_00530): thiamine ABC transporter permease [K02063]
- tbpA (AU39_00535): thiamine ABC transporter substrate-binding protein [K02064]
- AU39_16225: ABC transporter ATP-binding protein [K02065]
- AU39_16220: ABC transporter permease [K02066]
- AU39_16215: outer membrane lipid asymmetry maintenance protein MlaD [K02067]
- metN (AU39_01260): DL-methionine transporter ATP-binding subunit [K02071]
- AU39_02515: methionine ABC transporter ATP-binding protein [K02071]
- AU39_01255: DL-methionine transporter permease subunit [K02072]
- AU39_02520: methionine ABC transporter permease [K02072]
- metQ (AU39_01250): DL-methionine transporter substrate-binding subunit [K02073]
- AU39_02510: metal ABC transporter substrate-binding protein [K02073]
- AU39_11320: heme ABC transporter ATP-binding protein CcmA [K02193; EC 7.6.2.5]
- AU39_18760: heme ABC transporter ATP-binding protein CcmA [K02193; EC 7.6.2.5]
- AU39_11315: heme ABC transporter permease [K02194]
- AU39_18755: heme ABC transporter permease [K02194]
- AU39_11310: heme ABC transporter permease [K02195]
- AU39_18750: heme ABC transporter permease [K02195]
- AU39_11305: cytochrome C biogenesis protein CcmD [K02196]
- AU39_18745: cytochrome C biogenesis protein CcmD [K02196]
- AU39_05440: cystine transporter subunit [K02424]
- AU39_04400: macrolide transporter [K05685; EC 7.6.2.-]
- AU39_03755: molybdate ABC transporter ATP-binding protein ModF [K05776]
- AU39_17450: glycerol-3-phosphate ABC transporter substrate-binding protein [K05813]
- AU39_17445: glycerol-3-phosphate transporter permease [K05814]
- AU39_17440: glycerol-3-phosphate transporter [K05815]
- ugpC (AU39_17435): glycerol-3-phosphate transporter ATP-binding subunit [K05816; EC 7.6.2.10]
- AU39_08055: glycine/betaine ABC transporter substrate-binding protein [K05845]
- AU39_10920: osmoprotectant uptake system substrate-binding protein [K05845]
- AU39_08050: glycine/betaine ABC transporter permease [K05846]
- AU39_08060: choline ABC transporter permease [K05846]
- AU39_10905: osmoprotectant uptake system permease [K05846]
- AU39_10915: osmoprotectant uptake system permease [K05846]
- AU39_08065: glycine/betaine ABC transporter ATP-binding protein [K05847; EC 7.6.2.9]
- AU39_10910: ATP-binding protein [K05847; EC 7.6.2.9]
- AU39_08835: vtamin B12-transporter permease [K06073]
- AU39_08825: vitamin B12-transporter ATPase [K06074; EC 7.6.2.8]
- AU39_11365: multidrug transporter membrane component/ATP-binding component [K06159]
- AU39_19060: D-ribose pyranase [K06726; EC 5.4.99.62]
- AU39_01050: cobalamin-binding protein [K06858]
- AU39_16255: LPS export ABC transporter ATP-binding protein [K06861; EC 7.5.2.5]
- AU39_21860: LPS export ABC transporter permease LptF [K07091]
- AU39_16205: phospholipid ABC transporter substrate-binding protein [K07122]
- AU39_16210: ABC transporter substrate-binding protein [K07323]
- AU39_09485: outer membrane-specific lipoprotein transporter subunit LolE [K09808]
- AU39_09495: outer membrane-specific lipoprotein transporter subunit LolC [K09808]
- lolD (AU39_09490): lipoprotein ABC transporter ATP-binding protein [K09810; EC 7.6.2.-]
- ftsX (AU39_17505): cell division protein FtsX [K09811]
- AU39_17510: cell division ATP-binding protein FtsE [K09812]
- znuA (AU39_05745): zinc ABC transporter substrate-binding protein [K09815]
- znuB (AU39_05735): high-affinity zinc transporter membrane component [K09816]
- znuC (AU39_05740): Mn2+/Zn2+ABC transporter ATP-binding protein [K09817; EC 7.2.2.20]
- AU39_04310: arginine ABC transporter substrate-binding protein [K09996]
- AU39_21315: arginine ABC transporter substrate-binding protein [K09996]
- AU39_04325: arginine ABC transporter substrate-binding protein [K09997]
- artM (AU39_04315): arginine transporter permease subunit ArtM [K09998]
- AU39_04320: arginine transporter permease subunit ArtQ [K09999]
- AU39_04330: arginine ABC transporter ATP-binding protein [K10000; EC 7.4.2.1]
- AU39_03245: amino acid transporter [K10001]
- AU39_03235: amino acid ABC transporter permease [K10002]
- AU39_03240: amino acid ABC transporter permease [K10003]
- artP (AU39_03230): arginine transporter ATP-binding subunit [K10004; EC 7.4.2.1]
- AU39_05450: amino acid ABC transporter permease [K10009]
- AU39_05455: ectoine/hydroxyectoine ABC transporter ATP-binding protein EhuA [K10010; EC 7.4.2.1]
- AU39_11830: histidine ABC transporter substrate-binding protein HisJ [K10013]
- AU39_11825: histidine ABC transporter substrate-binding protein HisJ [K10014]
- AU39_11815: amino acid ABC transporter permease [K10015]
- AU39_11820: amino acid ABC transporter permease [K10016]
- AU39_11810: amino acid transporter [K10017; EC 7.4.2.1]
- glnH (AU39_04010): glutamine ABC transporter substrate-bindnig protein [K10036]
- glnP (AU39_04005): glutamine ABC transporter permease [K10037]
- glnQ (AU39_04000): glutamine ABC transporter ATP-binding protein [K10038; EC 7.4.2.1]
- malE (AU39_20710): maltose ABC transporter substrate-binding protein MalE [K10108]
- malF (AU39_20705): maltose transporter [K10109]
- malG (AU39_20700): maltose transporter permease [K10110]
- AU39_20715: maltose/maltodextrin transporter ATP-binding protein [K10111; EC 7.5.2.-]
- AU39_19075: D-ribose ABC transporter substrate-binding protein [K10439]
- rbsC (AU39_19070): ribose ABC transporter permease [K10440]
- AU39_19065: sugar ABC transporter ATP-binding protein [K10441; EC 7.5.2.7]
- AU39_11045: sugar ABC transporter substrate-binding protein [K10540]
- mglC (AU39_11035): beta-methylgalactoside transporter permease [K10541]
- AU39_11040: sugar ABC transporter ATP-binding protein [K10542; EC 7.5.2.11]
- AU39_20025: autoinducer [K10555]
- AU39_20015: ABC transporter permease [K10556]
- AU39_20020: autoinducer 2 import system permease LsrD [K10557]
- AU39_20010: ABC transporter ATP-binding protein [K10558]
- AU39_06655: peptide ABC transporter ATP-binding protein [K10823]
- AU39_00980: iron-hydroxamate transporter ATP-binding subunit [K10829; EC 7.2.2.16]
- potD (AU39_09470): spermidine/putrescine ABC transporter substrate-binding protein [K11069]
- potC (AU39_09465): spermidine/putrescine ABC transporter permease [K11070]
- potB (AU39_09455): spermidine/putrescine ABC transporter permease [K11071]
- potA (AU39_09450): Fe3+/spermidine/putrescine ABC transporter ATP-binding protein [K11072; EC 7.6.2.11]
- AU39_04265: spermidine/putrescine ABC transporter substrate-binding protein [K11073]
- AU39_04280: spermidine/putrescine ABC transporter permease [K11074]
- AU39_04275: spermidine/putrescine ABC transporter permease [K11075]
- potG (AU39_04270): putrescine transporter ATP-binding subunit [K11076; EC 7.6.2.16]
- AU39_02095: 2-aminoethylphosphonate ABC transporter substrate-binding protein [K11081]
- AU39_02080: phosphonate ABC transporter permease [K11082]
- AU39_02085: 2-aminoethylphosphonate transporter permease [K11083]
- AU39_02090: 2-aminoethylphosphonate ABC transport system ATP-binding subunit PhnT [K11084]
- AU39_04595: lipid A export permease/ATP-binding protein MsbA [K11085; EC 7.5.2.6]
- AU39_13735: iron ABC transporter substrate-binding protein [K11604]
- AU39_13745: hypothetical protein [K11605]
- AU39_13750: iron ABC transporter permease [K11606]
- AU39_13740: manganese/iron transporter ATP-binding protein [K11607]
- AU39_21865: LPS export ABC transporter permease LptG [K11720]
- AU39_17820: peptide ABC transporter substrate-binding protein [K12368]
- AU39_17815: peptide transporter [K12369]
- AU39_17810: peptide transporter [K12370]
- dppD (AU39_17805): peptide ABC transporter ATP-binding protein [K12371]
- dppF (AU39_17800): peptide ABC transporter ATP-binding protein [K12372]
- AU39_13250: ATP-binding protein [K12541]
- AU39_20870: antibiotic ABC transporter ATP-binding protein [K12541]
- AU39_04115: glutathione ABC transporter substrate-binding protein [K13889]
- AU39_04120: glutathione ABC transporter permease [K13890]
- AU39_04125: glutathione ABC transporter permease [K13891]
- AU39_04110: glutathione ABC transporter ATP-binding protein [K13892]
- AU39_11175: antibiotic ABC transporter substrate-binding protein [K13893]
- AU39_11180: microcin ABC transporter permease [K13894]
- AU39_11185: microcin ABC transporter permease [K13895]
- AU39_11190: microcin ABC transporter ATP-binding protein [K13896]
- AU39_06635: peptide ABC transporter substrate-binding protein [K15580]
- AU39_06975: peptide ABC transporter substrate-binding protein [K15580]
- oppB (AU39_06640): oligopeptide transporter permease [K15581]
- AU39_06645: peptide ABC transporter permease [K15582]
- oppD (AU39_06650): oligopeptide transporter ATP-binding component [K15583]
- AU39_04460: cysteine/glutathione ABC transporter ATP-binding protein/permease CydC [K16012]
- AU39_04465: cysteine/glutathione ABC transporter permease/ATP-binding protein CydD [K16013]
- AU39_14825: cobalt ABC transporter permease [K16785]
- AU39_14830: cobalt ABC transporter ATP-binding protein [K16786; EC 7.-.-.-]
- AU39_14835: ABC transporter ATP-binding protein [K16787; EC 7.-.-.-]
- AU39_02255: multidrug ABC transporter ATP-binding protein [K18889]
- AU39_02260: multidrug ABC transporter ATP-binding protein [K18890]
- AU39_13300: multidrug ABC transporter ATP-binding protein [K18895]
- AU39_06910: peptide ABC transporter substrate-binding protein [K19226]
- AU39_06905: peptide ABC transporter permease [K19227]
- AU39_06900: peptide ABC transporter permease [K19228]
- AU39_06895: peptide ABC transporter ATP-binding protein [K19229]
- AU39_06890: peptide ABC transporter ATP-binding protein [K19230]
- AU39_19955: sulfate transporter subunit [K23163]
- AU39_02880: iron-enterobactin ABC transporter substrate-binding protein [K23185]
- AU39_02870: iron-enterobactin transporter [K23186]
- AU39_02865: iron-enterobactin transporter permease [K23187]
- AU39_02860: iron-enterobactin transporter ATP-binding protein [K23188; EC 7.2.2.17, 7.2.2.-]
- AU39_00985: iron-hydroxamate transporter substrate-binding subunit [K23227]
- AU39_00990: iron ABC transporter [K23228]
